A KEGG organism pathway
Organism: Campylobacter jejuni subsp. jejuni 00-2426 (Prokaryotes > Bacteria > Campylobacterota > Campylobacter)
Projected from a reference pathway through KEGG orthologs, so not all of it need apply to this organism.

Genes
* N564_00777: D-alanine--D-alanine ligase [K01921; EC 6.3.2.4]
* N564_00873: alanine racemase [K01775; EC 5.1.1.1]
* N564_00774: UDP-N-acetylmuramoyl-tripeptide--D-alanyl-D-alanine ligase [K01929; EC 6.3.2.10]
* N564_00414: phospho-N-acetylmuramoyl-pentapeptide-transferase [K01000; EC 2.7.8.13]
* N564_01006: UDP-diphospho-muramoylpentapeptide beta-N-acetylglucosaminyltransferase [K02563; EC 2.4.1.227]

This pathway is Vancomycin resistance - Campylobacter jejuni subsp. jejuni 00-2426.
KEGG pathway cjej01502
Class: Human Diseases > Drug resistance: antimicrobial
